protein (wtscott31/megasphaera-mjr8396c-gem): L-arabinose degradation I
Organism: an organism or community that the file does not name
3 reactions and 1 gene.

reaction | equation | compartment | EC | gene rule | PMID
rxn01292_c0: L-Arabinose aldose-ketose-isomerase | L-Arabinose <=> L-Ribulose | cytosol | 5.3.1.4 | WP_038445166.1 | -
rxn15244_c0: L-Arabinose aldose-ketose-isomerase | beta-L-Arabinose <=> L-Ribulose | cytosol | 5.3.1.4 | WP_038445166.1 | -
rxn15245_c0: L-Arabinose aldose-ketose-isomerase | alpha-L-Arabinose <=> L-Ribulose | cytosol | 5.3.1.4 | WP_038445166.1 | -